One subsystem of 1382925.3 (emmamglass/PATHGENN), a genome-scale metabolic model of Helicobacter pylori oki673: 3 reactions and 2 genes.
The model file names no subsystems; reactions are grouped by the subsystem or pathway that their identifiers have in BiGG, VMH, KEGG or MetaCyc, so a group may be only a fragment of its pathway.
Identifiers like hpq:hp2017_09382 are KEGG genes, often of other species, which seem to stand in for this genome's matching genes.

1. rxn07804, EC 1.-.-.-
   Trinitrotoluene + 2 NADPH + 2 H+ <-> 4-Hydroxylamino-2,6-dinitrotoluene + H2O + 2 NADP  (cytosol)
   Genes: hpq:hp2017_09382 or mrs:Murru_2698

2. rxn07807, EC 1.-.-.-
   2 NADH + 2 H+ + Trinitrotoluene <-> H2O + 2 NAD + 4-Hydroxylamino-2,6-dinitrotoluene  (cytosol)
   Genes: hpq:hp2017_09382 or mrs:Murru_2698

3. rxn07832, EC 1.-.-.-
   2 NADH + 2 H+ + Trinitrotoluene <-> 2-Hydroxylamino-4,6-dinitrotoluene + H2O + 2 NAD  (cytosol)
   Genes: hpq:hp2017_09382 or mrs:Murru_2698

Genes: hpq:hp2017_09382, mrs:Murru_2698

Subsystem: Nitrotoluene degradation